Glycosphingolipid biosynthesis-ganglio series in Homo sapiens
Subsystem of blankName (saracardoso/Metabolic_Models), a genome-scale metabolic model of Homo sapiens. It holds 32 reactions and 24 genes.

1. MAR00815, EC 2.4.1.92
   LacCer pool + UDP-N-acetyl-D-galactosamine -> GA2 + H+ + UDP  (cytosol)
   Genes: B4GALNT1
   KEGG R05938; MetaNetX MNXR108205

2. MAR00816, EC 2.4.1.62
   GA2 + UDP-galactose -> GA1 + H+ + UDP  (cytosol)
   Genes: B3GALT4
   KEGG R05956; MetaNetX MNXR109323

3. MAR00817, EC 2.4.99.4
   CMP-N-acetylneuraminate + GA1 -> CMP + GM1b + H+  (cytosol)
   Genes: ST3GAL1 or ST3GAL4 or ST3GAL2
   KEGG R05957; MetaNetX MNXR109963

4. MAR00822, EC 2.4.99.-
   CMP-N-acetylneuraminate + GM1b -> CMP + GD1c + H+  (cytosol)
   Genes: ST8SIA5
   KEGG R05958; MetaNetX MNXR104587 Closed in the default model.

5. MAR00823, EC 2.4.99.-, 2.4.99.7
   CMP-N-acetylneuraminate + GM1b -> CMP + GD1a + H+  (cytosol)
   Genes: ST6GALNAC5 or ST6GALNAC4 or ST6GALNAC6 or ST6GALNAC3
   KEGG R05959; MetaNetX MNXR109964

6. MAR00838, EC 3.2.1.18
   GD1a + H2O -> GM1 + N-acetylneuraminate  (cytosol)
   Genes: NEU2 or NEU3 or NEU4 or NEU1
   KEGG R06253; MetaNetX MNXR109025

7. MAR00830, EC 3.2.1.23
   GM1 + H2O -> galactose + GM2  (cytosol)
   Genes: LCT and GLB1L and GLB1 and TMPPE
   KEGG R06010; MetaNetX MNXR109012, MNXR124157

8. MAR00828, EC 3.2.1.52
   GM2 + H2O -> GM3 + N-acetylgalactosamine  (cytosol)
   Genes: HEXB or HEXD or HEXA
   KEGG R06004; MetaNetX MNXR108983

9. MAR00825, EC 3.2.1.18
   GM3 + H2O -> LacCer pool + N-acetylneuraminate  (cytosol)
   Genes: NEU2 or NEU3 or NEU4 or NEU1
   KEGG R05999; MetaNetX MNXR108206 Closed in the default model.

10. MAR00824, EC 2.4.99.9
   CMP-N-acetylneuraminate + LacCer pool -> CMP + GM3 + H+  (cytosol)
   Genes: ST3GAL5
   KEGG R05937; MetaNetX MNXR108203

11. MAR00827, EC 2.4.1.92
   GM3 + UDP-N-acetyl-D-galactosamine -> GM2 + H+ + UDP  (cytosol)
   Genes: B4GALNT1
   KEGG R05939; MetaNetX MNXR108982

12. MAR00829, EC 2.4.1.62
   GM2 + UDP-galactose -> GM1 + H+ + UDP  (cytosol)
   Genes: B3GALT4
   KEGG R05941; MetaNetX MNXR109010

13. MAR00837, EC 2.4.99.4
   CMP-N-acetylneuraminate + GM1 -> CMP + GD1a + H+  (cytosol)
   Genes: ST3GAL1 or ST3GAL4 or ST3GAL2
   KEGG R05942; MetaNetX MNXR109023

14. MAR00839, EC 2.4.99.-
   CMP-N-acetylneuraminate + GD1a -> CMP + GT1a + H+  (cytosol)
   Genes: ST8SIA5
   KEGG R05943; MetaNetX MNXR109029 Closed in the default model.

15. MAR00854, EC 2.4.99.8
   CMP-N-acetylneuraminate + GT1a -> CMP + GQ1b + H+  (cytosol)
   Genes: ST8SIA1
   KEGG R05995; MetaNetX MNXR109325

16. MAR00847, EC 3.2.1.18
   GQ1b + H2O -> GT1b + N-acetylneuraminate  (cytosol)
   Genes: NEU2 or NEU3 or NEU4 or NEU1
   KEGG R05996; MetaNetX MNXR109327 Closed in the default model.

17. MAR00845, EC 3.2.1.18
   GT1b + H2O -> GD1b + N-acetylneuraminate  (cytosol)
   Genes: NEU2 or NEU3 or NEU4 or NEU1
   KEGG R05998; MetaNetX MNXR109328

18. MAR00844, EC 2.4.99.4
   CMP-N-acetylneuraminate + GD1b -> CMP + GT1b + H+  (cytosol)
   Genes: ST3GAL1 or ST3GAL4 or ST3GAL2
   KEGG R05949; MetaNetX MNXR104548

19. MAR00846, EC 2.4.99.-
   CMP-N-acetylneuraminate + GT1b -> CMP + GQ1b + H+  (cytosol)
   Genes: ST8SIA5
   KEGG R05950; MetaNetX MNXR109326 Closed in the default model.

20. MAR00848, EC 2.4.99.-
   CMP-N-acetylneuraminate + GT1b -> CMP + GQ1balpha + H+  (cytosol)
   Genes: ST6GALNAC6
   KEGG R05951; MetaNetX MNXR104575

21. MAR00853, EC 2.4.99.8
   CMP-N-acetylneuraminate + GD1a -> CMP + GT1b + H+  (cytosol)
   Genes: ST8SIA1
   KEGG R06000; MetaNetX MNXR109030

22. MAR00852, EC 2.4.99.8
   CMP-N-acetylneuraminate + GM1 -> CMP + GD1b + H+  (cytosol)
   Genes: ST8SIA1
   KEGG R06005; MetaNetX MNXR109024

23. MAR00850, EC 3.2.1.18
   GM2 + H2O -> GA2 + N-acetylneuraminate  (cytosol)
   Genes: NEU2 or NEU3 or NEU4 or NEU1
   KEGG R06012; MetaNetX MNXR109013 Closed in the default model.

24. MAR00821, EC 3.2.1.52
   GA2 + H2O -> LacCer pool + N-acetylgalactosamine  (cytosol)
   Genes: HEXB or HEXD or HEXA
   KEGG R06001; MetaNetX MNXR108207

25. MAR00849, EC 2.4.99.9
   CMP-N-acetylneuraminate + GA2 -> CMP + GM2 + H+  (cytosol)
   Genes: ST6GALNAC2 or ST3GAL5
   KEGG R06007; MetaNetX MNXR109009

26. MAR00851, EC 2.4.99.8
   CMP-N-acetylneuraminate + GM2 -> CMP + GD2 + H+  (cytosol)
   Genes: ST8SIA1
   KEGG R06009; MetaNetX MNXR109011

27. MAR00843, EC 2.4.1.62
   GD2 + UDP-galactose -> GD1b + H+ + UDP  (cytosol)
   Genes: B3GALT4
   KEGG R05948; MetaNetX MNXR96162

28. MAR00841, EC 2.4.99.8
   CMP-N-acetylneuraminate + GM3 -> CMP + GD3 + H+  (cytosol)
   Genes: ST8SIA1
   KEGG R05940; MetaNetX MNXR108981

29. MAR00842, EC 2.4.1.92
   GD3 + UDP-N-acetyl-D-galactosamine -> GD2 + H+ + UDP  (cytosol)
   Genes: B4GALNT1
   KEGG R05946; MetaNetX MNXR99981 Closed in the default model.

30. MAR00855, EC 2.4.99.8, 2.4.99.-
   CMP-N-acetylneuraminate + GD3 -> CMP + GT3 + H+  (cytosol)
   Genes: ST8SIA5 or ST8SIA1
   KEGG R05947; MetaNetX MNXR109961

31. MAR00819, EC 3.2.1.23
   GA1 + H2O -> GA2 + galactose  (cytosol)
   Genes: LCT and GLB1L and GLB1 and TMPPE
   KEGG R05994; MetaNetX MNXR109324

32. MAR00820, EC 2.4.99.9
   CMP-N-acetylneuraminate + GA1 -> CMP + GM1 + H+  (cytosol)
   Genes: ST3GAL5
   KEGG R06003; MetaNetX MNXR109022